Primary bile acid biosynthesis in Staphylococcus aureus 08BA02176
Subsystem of 1229492.3 (emmamglass/PATHGENN), a genome-scale metabolic model of Staphylococcus aureus 08BA02176. It holds 4 reactions and 1 gene.
The model file names no subsystems; reactions are grouped by the subsystem or pathway that their identifiers have in BiGG, VMH, KEGG or MetaCyc, so a group may be only a fragment of its pathway.
Gene identifiers with a prefix, such as cbb:CLD_2374, appear to be sequence matches in KEGG and can belong to other species.

1. Glycochenodeoxycholate amidohydrolase (rxn02795_c), EC 3.5.1.24
   Glycochenodeoxycholate + H2O ⇌ Chenodiol + Glycine  (cytosol)
   Genes: cbb:CLD_2374

2. Glycocholate amidohydrolase (rxn04068_c), EC 3.5.1.24
   Glycocholate + H2O ⇌ Cholate + Glycine  (cytosol)
   Genes: cbb:CLD_2374

3. Taurocholate amidohydrolase (rxn02015_c), EC 3.5.1.24
   Taurocholate + H2O ⇌ Taurine + Cholate  (cytosol)
   Genes: cbb:CLD_2374

4. chenodeoxycholoyltaurine amidohydrolase (rxn02796_c), EC 3.5.1.24, 3.5.1.74
   Taurochenodeoxycholate + H2O ⇌ Taurine + Chenodiol  (cytosol)
   Genes: cbb:CLD_2374